One subsystem of AH_model (Danielmoraisg/Master-degree), a genome-scale metabolic model of an organism or community that the file does not name: 6 reactions and 11 genes.

reaction | equation | compartment | EC | gene rule | PMID
R00115 C4 (2Glutathione+NADP+<=>Glutathionedisulfide+NADPH+H+) | 2 C00051_Glutathione + C00006_NADP+ <=> C00127_Glutathione disulfide + C00005_NADPH + C00080_H+ | mitochondrial | 1.8.1.7 | GLR1_KLLA0E24069g | -
R08362 C3 (Trypanothione+ROOH<=>Trypanothionedisulfide+H2O+ROH) | C15498_ROOH + C02090_Trypanothione <=> C00001 + C03170_Trypanothione disulfide + C01335_ROH | cytoplasmic | 1.11.1.15 | AHP1_KLULA_KLLA0F20009g or DOT15_KLULA_KLLA0D14333g or HYR1_KLULA_KLLA0F06732g or PRX1A_KLULA_KLLA0E20285g or PRX1B_KLULA_KLLA0A02651g or TSA1_KLULA_KLLA0B01628g | -
R00494 C3 (Glutathione+H2O=>Cys-Gly+L-Glutamate) | C00001 + C00051_Glutathione => C00025_L-Glutamate + C01419_Cys-Gly | cytoplasmic | 2.3.2.2, 3.4.19.13 | ECM38_F_KLULA_KLLA0F23012g or ECM38_KLULA_KLLA0C05236g | -
R00894 C3 (ATP+L-Glutamate+L-Cysteine=>ADP+Orthophosphate+gamma-L-Glutamyl-L-cysteine) | C00025_L-Glutamate + C00002_ATP + C00097_L-Cysteine => C00669_gamma-L-Glutamyl-L-cysteine + C00008_ADP + C00009_Orthophosphate | cytoplasmic | 6.3.2.2 | GSH1_KLULA_KLLA0F14058g | -
R00497 C3 (ATP+gamma-L-Glutamyl-L-cysteine+Glycine=>ADP+Orthophosphate+Glutathione) | C00002_ATP + C00669_gamma-L-Glutamyl-L-cysteine + C00037_Glycine => C00008_ADP + C00051_Glutathione + C00009_Orthophosphate | cytoplasmic | 6.3.2.3 | GSH2_KLULA_KLLA0F07557g | -
R08360 C3 (Tryparedoxin+ROOH<=>Tryparedoxindisulfide+H2O+ROH) | C15498_ROOH + C16663_Tryparedoxin <=> C00001 + C16664_Tryparedoxin disulfide + C01335_ROH | cytoplasmic | 1.11.1.15 | AHP1_KLULA_KLLA0F20009g or DOT15_KLULA_KLLA0D14333g or HYR1_KLULA_KLLA0F06732g or PRX1A_KLULA_KLLA0E20285g or PRX1B_KLULA_KLLA0A02651g or TSA1_KLULA_KLLA0B01628g | -

Subsystem: Glutathione metabolism